Biosynthesis of ansamycins in Ketogulonicigenium vulgare (strain Y25)
Subsystem of Path2Models BMID000000141904, a genome-scale metabolic model of Ketogulonicigenium vulgare (strain Y25). It holds 1 reaction and 1 gene.
The model assigns no subsystems; reactions are grouped by the KEGG pathway of their KEGG reaction, so a group may be only a fragment of its pathway. Arrows are two-way because the pipeline did not curate directions.

1. sedoheptulose-7-phosphate:D-glyceraldehyde-3-phosphate glycolaldehydetransferase (MNXR60191_i), EC 2.2.1.-, 2.2.1.1
   sedoheptulose 7-phosphate(2-) + 1-deoxy-1-imino-D-erythrose 4-phosphate <-> 3-amino-3-deoxy-D-fructose 6-phosphate + D-ribose 5-phosphate  (intracellular)
   Genes: EIO_2112